Cardiolipin Biosynthesis CL(11:0/11:0/16:0/24:0) (SMP0606280)

Organism: Rattus norvegicus
Category: Metabolite Pathway / Metabolic
Propagated by homology from SMP0182574

Summary
Cardiolipin (CL) is an important component of the inner mitochondrial membrane where it constitutes about 20% of the total lipid composition. It is essential for the optimal function of numerous enzymes that are involved in mitochondrial energy metabolism (Wikipedia). Cardiolipin biosynthesis occurs mainly in the mitochondria, but there also exists an alternative synthesis route for CDP-diacylglycerol that takes place in the endoplasmic reticulum. This second route may supplement this pathway. All membrane-localized enzymes are coloured dark green in the image. First, dihydroxyacetone phosphate (or glycerone phosphate) from glycolysis is used by the cytosolic enzyme glycerol-3-phosphate dehydrogenase [NAD(+)] to synthesize sn-glycerol 3-phosphate. Second, the mitochondrial outer membrane enzyme glycerol-3-phosphate acyltransferase esterifies an acyl-group to the sn-1 position of sn-glycerol 3-phosphate to form 1-acyl-sn-glycerol 3-phosphate (lysophosphatidic acid or LPA). Third, the enzyme 1-acyl-sn-glycerol-3-phosphate acyltransferase converts LPA into phosphatidic acid (PA or 1,2-diacyl-sn-glycerol 3-phosphate) by esterifying an acyl-group to the sn-2 position of the glycerol backbone. PA is then transferred to the inner mitochondrial membrane to continue cardiolipin synthesis. Fourth, magnesium-dependent phosphatidate cytidylyltransferase catalyzes the conversion of PA into CDP-diacylglycerol. Fifth, CDP-diacylglycerol--glycerol-3-phosphate 3-phosphatidyltransferase synthesizes phosphatidylglycerophosphate (PGP). Sixth, phosphatidylglycerophosphatase and protein-tyrosine phosphatase dephosphorylates PGP to form phosphatidylglycerol (PG). Last, cardiolipin synthase catalyzes the synthesis of cardiolipin by transferring a phosphatidyl group from a second CDP-diacylglycerol to PG. It requires a divalent metal cation cofactor.

References
PMID 15057822, PMID 22673903, PMID 15489334, PMID 15632090